# Cardiolipin Biosynthesis CL(a-13:0/i-15:0/a-21:0/i-14:0) (SMP0046302, PW047208)

Organism: Homo sapiens
Category: Disease

## Summary
Cardiolipin (CL) is an important component of the inner mitochondrial membrane where it constitutes about 20% of the total lipid composition. It is essential for the optimal function of numerous enzymes that are involved in mitochondrial energy metabolism. (Wikipedia) Cardiolipin biosynthesis occurs mainly in the mitochondria, but there also exists an alternative synthesis route for CDP-diacylglycerol that takes place in the endoplasmic reticulum. This second route may supplement this pathway. All membrane-localized enzymes are coloured dark green in the image. First, dihydroxyacetone phosphate (or glycerone phosphate) from glycolysis is used by the cytosolic enzyme glycerol-3-phosphate dehydrogenase [NAD(+)] to synthesize sn-glycerol 3-phosphate. Second, the mitochondrial outer membrane enzyme glycerol-3-phosphate acyltransferase esterifies an acyl-group to the sn-1 position of sn-glycerol 3-phosphate to form 1-acyl-sn-glycerol 3-phosphate (lysophosphatidic acid or LPA). Third, the enzyme 1-acyl-sn-glycerol-3-phosphate acyltransferase converts LPA into phosphatidic acid (PA or 1,2-diacyl-sn-glycerol 3-phosphate) by esterifying an acyl-group to the sn-2 position of the glycerol backbone. PA is then transferred to the inner mitochondrial membrane to continue cardiolipin synthesis. Fourth, magnesium-dependent phosphatidate cytidylyltransferase catalyzes the conversion of PA into CDP-diacylglycerol. Fifth, CDP-diacylglycerol--glycerol-3-phosphate 3-phosphatidyltransferase synthesizes phosphatidylglycerophosphate (PGP). Sixth, phosphatidylglycerophosphatase and protein-tyrosine phosphatase dephosphorylates PGP to form phosphatidylglycerol (PG). Last, cardiolipin synthase catalyzes the synthesis of cardiolipin by transferring a phosphatidyl group from a second CDP-diacylglycerol to PG. It requires a divalent metal cation cofactor. Newly synthesized cardiolipins undergo remodeling, a process carried out by the enzyme tafazzin. A mutated tafazzin gene disrupts this post-synthetic remodeling and causes Barth syndrome (BTHS), an X-linked human disease (PMID: 16973164). BTHS patients seem to lack acyl specificity and consequently, many potential cardiolipin species can exist (PMID: 16226238).

## Proteins
Phosphatidate cytidylyltransferase 2 (CDS2, O95674); Cardiolipin synthase (CRLS1, Q9UJA2); CDP-diacylglycerol--glycerol-3-phosphate 3-phosphatidyltransferase, mitochondrial (PGS1, Q32NB8); Glycerol-3-phosphate acyltransferase 1, mitochondrial (GPAM, Q9HCL2); Glycerol-3-phosphate dehydrogenase [NAD(+)], cytoplasmic (GPD1, P21695); Phosphatidylglycerophosphatase and protein-tyrosine phosphatase 1 (PTPMT1, Q8WUK0); 1-acyl-sn-glycerol-3-phosphate acyltransferase epsilon (AGPAT5, Q9NUQ2)

## Metabolites
Anteisotridecanoyl-CoA; CDP-DG(a-13:0/i-15:0); CDP-DG(a-21:0/i-14:0); CL(a-13:0/i-15:0/a-21:0/i-14:0); Coenzyme A; Cytidine monophosphate; Cytidine triphosphate; Dihydroxyacetone phosphate; Glycerol 3-phosphate; Hydrogen Ion; Isopentadecanoyl-CoA; LPA(a-13:0/0:0); NAD; NADH; PA(a-13:0/i-15:0); PG(a-13:0/i-15:0); PGP(a-13:0/i-15:0); Phosphate; Pyrophosphate; Water

## Reactions and transport
1. NADH + Dihydroxyacetone phosphate + Hydrogen Ion => NAD + Glycerol 3-phosphate; catalysed by Glycerol-3-phosphate dehydrogenase [NAD(+)], cytoplasmic (GPD1)
2. Anteisotridecanoyl-CoA + Glycerol 3-phosphate => Coenzyme A + LPA(a-13:0/0:0); catalysed by Glycerol-3-phosphate acyltransferase 1, mitochondrial (GPAM)
3. Isopentadecanoyl-CoA + LPA(a-13:0/0:0) => Coenzyme A + PA(a-13:0/i-15:0); catalysed by 1-acyl-sn-glycerol-3-phosphate acyltransferase epsilon (AGPAT5)
4. Cytidine triphosphate + PA(a-13:0/i-15:0) => CDP-DG(a-13:0/i-15:0) + Pyrophosphate; catalysed by Phosphatidate cytidylyltransferase 2 (CDS2); EC 2.7.7.41
5. CDP-DG(a-13:0/i-15:0) + Glycerol 3-phosphate => Cytidine monophosphate + PGP(a-13:0/i-15:0); catalysed by CDP-diacylglycerol--glycerol-3-phosphate 3-phosphatidyltransferase, mitochondrial (PGS1); EC 2.7.8.5
6. Water + PGP(a-13:0/i-15:0) => PG(a-13:0/i-15:0) + Phosphate; catalysed by Phosphatidylglycerophosphatase and protein-tyrosine phosphatase 1 (PTPMT1)
7. CDP-DG(a-21:0/i-14:0) + PG(a-13:0/i-15:0) => Cytidine monophosphate + CL(a-13:0/i-15:0/a-21:0/i-14:0); catalysed by Cardiolipin synthase (CRLS1)

## Linked pathways
Glycolysis via Dihydroxyacetone phosphate

## References
PMID 16678169, PMID 21173190, PMID 22409430, PMID 18238778, PMID 16460752, PMID 24549054, PMID 7772607, PMID 14702039, PMID 17974005